Path2Models BMID000000142249: genome-scale metabolic model of Bacillus subtilis subsp. subtilis 6051-HGW
Generated automatically from KEGG and MetaCyc with the SuBliMinaL Toolbox for the Path2Models project (PMID 24180668). The file also holds 1011 placeholder transport steps without genes, one for each metabolite, which are not listed.

The model has 1013 reactions, 1964 metabolites and 681 genes. Metabolites by compartment: intracellular 966, extracellular 965, biomass 33.
The model assigns no subsystems; reactions are grouped by the KEGG pathway of their KEGG reaction, so a group may be only a fragment of its pathway. Arrows are two-way because the pipeline did not curate directions.

Subsystems (reactions, genes):
- Purine metabolism: 78, 66
- Pyrimidine metabolism: 63, 50
- Arginine and proline metabolism: 45, 41
- Fatty acid biosynthesis: 43, 24
- Glycolysis / Gluconeogenesis: 42, 47
- Amino sugar and nucleotide sugar metabolism: 39, 47
- Cysteine and methionine metabolism: 37, 37
- Pyruvate metabolism: 35, 51
- Methane metabolism: 30, 41
- Carbon fixation pathways in prokaryotes: 29, 53
- Alanine, aspartate and glutamate metabolism: 29, 36
- Phenylalanine, tyrosine and tryptophan biosynthesis: 29, 21
- Starch and sucrose metabolism: 28, 34
- Pentose phosphate pathway: 27, 25
- Folate biosynthesis: 27, 19
- Citrate cycle (TCA cycle): 26, 31
- Glycine, serine and threonine metabolism: 24, 33
- Galactose metabolism: 24, 16
- Glyoxylate and dicarboxylate metabolism: 24, 27
- Valine, leucine and isoleucine biosynthesis: 24, 13
- Aminoacyl-tRNA biosynthesis: 24, 27
- Valine, leucine and isoleucine degradation: 23, 25
- Reactions with no subsystem: 23, 46
- One carbon pool by folate: 23, 17
- Glycerophospholipid metabolism: 21, 16
- Propanoate metabolism: 20, 22
- Fatty acid degradation: 19, 10
- Pantothenate and CoA biosynthesis: 19, 20
- Carbon fixation in photosynthetic organisms: 18, 20
- Fructose and mannose metabolism: 18, 21
- Pentose and glucuronate interconversions: 18, 20
- Butanoate metabolism: 18, 29
- Porphyrin and chlorophyll metabolism: 18, 20
- Terpenoid backbone biosynthesis: 17, 14
- Nitrogen metabolism: 17, 25
- Lysine biosynthesis: 17, 17
- Histidine metabolism: 16, 15
- Ubiquinone and other terpenoid-quinone biosynthesis: 15, 13
- Tyrosine metabolism: 15, 7
- Thiamine metabolism: 15, 14
- Biotin metabolism: 15, 17
- Inositol phosphate metabolism: 14, 11
- Fatty acid elongation: 14, 6
- Peptidoglycan biosynthesis: 14, 11
- Nicotinate and nicotinamide metabolism: 14, 10
- Glutathione metabolism: 12, 10
- Sulfur metabolism: 12, 13
- Tryptophan metabolism: 10, 12
- Glycerolipid metabolism: 9, 9
- Riboflavin metabolism: 9, 5
- Vitamin B6 metabolism: 9, 5
- Phenylalanine metabolism: 8, 7
- Selenocompound metabolism: 8, 13
- Streptomycin biosynthesis: 8, 9
- D-Glutamine and D-glutamate metabolism: 7, 13
- Ascorbate and aldarate metabolism: 6, 7
- Biosynthesis of unsaturated fatty acids: 6, 14
- Lysine degradation: 6, 8
- C5-Branched dibasic acid metabolism: 6, 9
- Benzoate degradation: 5, 7
- Aminobenzoate degradation: 5, 8
- Cyanoamino acid metabolism: 5, 9
- Taurine and hypotaurine metabolism: 5, 11
- beta-Alanine metabolism: 5, 4
- Synthesis and degradation of ketone bodies: 4, 6
- D-Alanine metabolism: 4, 6
- Polyketide sugar unit biosynthesis: 4, 4
- Chloroalkane and chloroalkene degradation: 4, 3
- Lipoic acid metabolism: 4, 3
- Biosynthesis of siderophore group nonribosomal peptides: 3, 4
- Glucosinolate biosynthesis: 3, 3
- Isoquinoline alkaloid biosynthesis: 3, 4
- D-Arginine and D-ornithine metabolism: 3, 1
- Arachidonic acid metabolism: 3, 3
- Carotenoid biosynthesis: 3, 1
- Novobiocin biosynthesis: 2, 4
- Tropane, piperidine and pyridine alkaloid biosynthesis: 2, 3
- Naphthalene degradation: 2, 1
- Sesquiterpenoid and triterpenoid biosynthesis: 2, 1
- Primary bile acid biosynthesis: 2, 1
- Retinol metabolism: 2, 1
- Atrazine degradation: 1, 3
- Caprolactam degradation: 1, 1
- Dioxin degradation: 1, 1
- Benzoxazinoid biosynthesis: 1, 1
- Butirosin and neomycin biosynthesis: 1, 1
- Biosynthesis of vancomycin group antibiotics: 1, 1
- Tetracycline biosynthesis: 1, 6
- Aflatoxin biosynthesis: 1, 6
- Chlorocyclohexane and chlorobenzene degradation: 1, 1
- Zeatin biosynthesis: 1, 1
- N-Glycan biosynthesis: 1, 1
- Xylene degradation: 1, 1
- Phosphonate and phosphinate metabolism: 1, 1
- Biosynthesis of ansamycins: 1, 1
- Geraniol degradation: 1, 1
- Nitrotoluene degradation: 1, 1

Biomass reaction BIOMASS_REACTION: glycine + L-tyrosine zwitterion + L-aspartate(1-) + L-lysinium(1+) + L-threonine zwitterion + L-isoleucine zwitterion + L-leucine zwitterion + L-valine zwitterion + L-argininium(1+) + L-asparagine zwitterion + glutamate(1-) + L-glutamine zwitterion + L-proline + L-histidine zwitterion + L-alanine zwitterion + L-serine + L-cysteine zwitterion + L-methionine zwitterion + L-phenylalanine + L-tryptophan zwitterion + AMP + GMP(3-) + CMP + UMP(2-) + dAMP + dGMP(2-) + dCMP(2-) + dTMP + glycogen + ATP => ADP + phosphate + biomass